A KEGG organism pathway
Organism: Methylophilus sp. DW102 (Prokaryotes > Bacteria > Betaproteobacteria > Methylophilus)
Derived from the reference map by orthology, which does not show that the pathway is active here.
Only part of this genome's gene assignments is listed here.

Reaction sequence 1
1. D-Fructose 6-phosphate => D-Glucosamine 6-phosphate. L-Glutamine + D-Fructose 6-phosphate <=> L-Glutamate + D-Glucosamine 6-phosphate (R00768, EC 2.6.1.16). Catalysed by glutamine---fructose-6-phosphate transaminase (isomerizing): glmS (MTDW_27840).
2. D-Glucosamine 6-phosphate <=> alpha-D-Glucosamine 1-phosphate. alpha-D-Glucosamine 1-phosphate <=> D-Glucosamine 6-phosphate (R02060, EC 5.4.2.10). Catalysed by phosphoglucosamine mutase: glmM (MTDW_09620).
3. alpha-D-Glucosamine 1-phosphate => N-Acetyl-alpha-D-glucosamine 1-phosphate. Acetyl-CoA + alpha-D-Glucosamine 1-phosphate <=> CoA + N-Acetyl-alpha-D-glucosamine 1-phosphate (R05332, EC 2.3.1.157). Catalysed by bifunctional UDP-N-acetylglucosamine pyrophosphorylase / glucosamine-1-phosphate N-acetyltransferase: glmU (MTDW_27850).
4. N-Acetyl-alpha-D-glucosamine 1-phosphate => UDP-N-acetyl-alpha-D-glucosamine. UTP + N-Acetyl-alpha-D-glucosamine 1-phosphate <=> Diphosphate + UDP-N-acetyl-alpha-D-glucosamine (R00416, EC 2.7.7.23). Catalysed by bifunctional UDP-N-acetylglucosamine pyrophosphorylase / glucosamine-1-phosphate N-acetyltransferase: glmU.
5. UDP-N-acetyl-alpha-D-glucosamine => UDP-N-acetyl-3-(1-carboxyvinyl)-D-glucosamine. Phosphoenolpyruvate + UDP-N-acetyl-alpha-D-glucosamine <=> UDP-N-acetyl-3-(1-carboxyvinyl)-D-glucosamine + Orthophosphate (R00660, EC 2.5.1.7). Catalysed by UDP-N-acetylglucosamine 1-carboxyvinyltransferase: murA (MTDW_24350).
6. UDP-N-acetyl-3-(1-carboxyvinyl)-D-glucosamine => UDP-N-acetylmuramate. UDP-N-acetylmuramate + NAD+ <=> UDP-N-acetyl-3-(1-carboxyvinyl)-D-glucosamine + NADH + H+ (R03191, EC 1.3.1.98). Catalysed by UDP-N-acetylmuramate dehydrogenase: murB (MTDW_03790). Alternatively: UDP-N-acetylmuramate + NADP+ <=> UDP-N-acetyl-3-(1-carboxyvinyl)-D-glucosamine + NADPH + H+ (R03192, EC 1.3.1.98). Catalysed by UDP-N-acetylmuramate dehydrogenase: murB.

Reaction sequence 2
1. 1,6-Anhydro-N-acetyl-beta-muramate => N-Acetylmuramic acid 6-phosphate. ATP + 1,6-Anhydro-N-acetyl-beta-muramate + H2O <=> ADP + N-Acetylmuramic acid 6-phosphate (R12755, EC 2.7.1.170). Catalysed by anhydro-N-acetylmuramic acid kinase: MTDW_02240.
2. N-Acetylmuramic acid 6-phosphate => N-Acetylmuramate. N-Acetylmuramic acid 6-phosphate + H2O <=> N-Acetylmuramate + Orthophosphate (R11785, EC 3.1.3.105). Catalysed by N-acetyl-D-muramate 6-phosphate phosphatase: MTDW_15570.
3. N-Acetylmuramate => N-Acetylmuramic acid alpha-1-phosphate. N-Acetylmuramate + ATP <=> N-Acetylmuramic acid alpha-1-phosphate + ADP (R11024, EC 2.7.1.221). Catalysed by N-acetylmuramate 1-kinase: MTDW_09100.
4. N-Acetylmuramic acid alpha-1-phosphate => UDP-N-acetylmuramate. N-Acetylmuramic acid alpha-1-phosphate + UTP <=> UDP-N-acetylmuramate + Diphosphate (R11025, EC 2.7.7.99). Catalysed by N-acetyl-alpha-D-muramate 1-phosphate uridylyltransferase: MTDW_09110.

Reaction sequence 3
1. alpha-D-Glucose => alpha-D-Glucose 6-phosphate. ATP + alpha-D-Glucose <=> ADP + alpha-D-Glucose 6-phosphate (R01786, EC 2.7.1.2). Catalysed by glucokinase: MTDW_15440.
2. alpha-D-Glucose 6-phosphate <=> D-Glucose 1-phosphate. D-Glucose 1-phosphate <=> alpha-D-Glucose 6-phosphate (R00959, EC 5.4.2.2). Catalysed by phosphoglucomutase: MTDW_07480; phosphomannomutase / phosphoglucomutase: MTDW_07520.
3. D-Glucose 1-phosphate <=> UDP-glucose. UTP + D-Glucose 1-phosphate <=> Diphosphate + UDP-glucose (R00289, EC 2.7.7.9). Catalysed by UTP--glucose-1-phosphate uridylyltransferase: galU (MTDW_16690); UTP---glucose-1-phosphate uridylyltransferase: MTDW_06010.

Reaction sequence 4
1. D-Fructose 6-phosphate <=> D-Mannose 6-phosphate. D-Mannose 6-phosphate <=> D-Fructose 6-phosphate (R00772, EC 5.3.1.8). Catalysed by mannose-1-phosphate guanylyltransferase / mannose-6-phosphate isomerase: MTDW_13940.
2. D-Mannose 6-phosphate <=> D-Mannose 1-phosphate (R01818, EC 5.4.2.8). Catalysed by phosphomannomutase: MTDW_13950; phosphomannomutase / phosphoglucomutase: MTDW_07520.
3. D-Mannose 1-phosphate <=> GDP-mannose. GTP + D-Mannose 1-phosphate <=> Diphosphate + GDP-mannose (R00885, EC 2.7.7.13). Catalysed by mannose-1-phosphate guanylyltransferase / mannose-6-phosphate isomerase: MTDW_13940.

Further reactions
UDP-glucose => UDP-glucuronate. UDP-glucose + H2O + 2 NAD+ <=> UDP-glucuronate + 2 NADH + 2 H+ (R00286, EC 1.1.1.22). Catalysed by UDPglucose 6-dehydrogenase: MTDW_13770.
UDP-glucose <=> UDP-alpha-D-galactose (R00291, EC 5.1.3.2). Catalysed by UDP-glucose 4-epimerase: galE (MTDW_13930).
N-Acetyl-D-glucosamine => N-Acetyl-alpha-D-glucosamine 1-phosphate. N-Acetyl-D-glucosamine + ATP <=> N-Acetyl-alpha-D-glucosamine 1-phosphate + ADP (R08968, EC 2.7.1.162, 2.7.1.-). Catalysed by N-acetylmuramate 1-kinase: MTDW_09100.
Chitobiose => N-Acetyl-D-glucosamine. Chitobiose + H2O <=> 2 N-Acetyl-D-glucosamine (R00022, EC 3.2.1.52). Catalysed by beta-N-acetylhexosaminidase: nagZ (MTDW_18700).
alpha-D-Glucose 6-phosphate <=> beta-D-Fructose 6-phosphate (R02740, EC 5.3.1.9). Catalysed by glucose-6-phosphate isomerase: pgi (MTDW_15490).
alpha-D-Glucose 6-phosphate <=> D-Fructose 6-phosphate (R13199, EC 5.3.1.9). Catalysed by glucose-6-phosphate isomerase: pgi.
D-Glucose 1-phosphate <=> ADP-glucose. ATP + D-Glucose 1-phosphate <=> Diphosphate + ADP-glucose (R00948, EC 2.7.7.27). Catalysed by glucose-1-phosphate adenylyltransferase: glgC (MTDW_15470).
D-Glucose 1-phosphate => dTDP-glucose. dTTP + D-Glucose 1-phosphate <=> Diphosphate + dTDP-glucose (R02328, EC 2.7.7.24). Catalysed by glucose-1-phosphate thymidylyltransferase: rfbA (MTDW_14710).
D-Mannose => D-Mannose 6-phosphate. Protein N(pi)-phospho-L-histidine + D-Mannose <=> Protein histidine + D-Mannose 6-phosphate (R02630, EC 2.7.1.191). Catalysed by mannose PTS system EIIA component: MTDW_26730.
D-Fructose => D-Fructose 6-phosphate. ATP + D-Fructose <=> ADP + D-Fructose 6-phosphate (R00760, EC 2.7.1.4). Catalysed by fructokinase: MTDW_01680.

This pathway is Amino sugar and nucleotide sugar metabolism - Methylophilus sp. DW102.
KEGG pathway medz00520
Class: Metabolism > Glycan biosynthesis and metabolism

Modules complete in this genome
UDP-Glc biosynthesis, Glc => UDP-Glc (M00549)
UDP-GlcNAc biosynthesis, prokaryotes, Fru-6P => UDP-GlcNAc (M00909)
UDP-MurNAc biosynthesis, Fru-6P => UDP-MurNAc (M00995)
UDP-MurNAc biosynthesis, anhMurNAc => UDP-MurNAc (M00996)
GDP-Man biosynthesis, Fru-6P => GDP-Man (M01000)
